Vitamin B2 metabolism in Bifidobacterium boum DSM 20432
Subsystem of AGORA 1.03 Bifidobacterium boum DSM 20432, a genome-scale metabolic model of Bifidobacterium boum DSM 20432. It holds 4 reactions and 4 genes.

1. flavin reductase (NAD) (FLVRx), EC 1.5.1.36, 1.5.1.41
   proton + Nicotinamide adenine dinucleotide - reduced + Riboflavin → Nicotinamide adenine dinucleotide + Reduced riboflavin  (cytosol)
   Genes: g.239935.CDS.283

2. GTP diphosphokinase (GTPDPK), EC 2.7.6.5
   ATP + GTP → AMP + Guanosine 3-diphosphate 5-triphosphate + proton  (cytosol)
   Genes: g.239935.CDS.494 or g.239935.CDS.431

3. Riboflavin Kinase (RBFK), EC 2.7.1.26
   ATP + Riboflavin → ADP + FMN + proton  (cytosol)
   Genes: g.239935.CDS.1561 and g.239935.CDS.1561

4. FMN Adenylyltransferase (FMNAT), EC 2.7.7.2
   ATP + FMN + proton → Flavin adenine dinucleotide oxidized + Diphosphate  (cytosol)
   Genes: g.239935.CDS.1561 and g.239935.CDS.1561

Genes: g.239935.CDS.283, g.239935.CDS.1561, g.239935.CDS.494, g.239935.CDS.431